One subsystem of Path2Models BMID000000140727, a genome-scale metabolic model of Aminobacterium colombiense (strain DSM 12261 / ALA-1): 5 reactions and 5 genes.
The model assigns no subsystems; reactions are grouped by the KEGG pathway of their KEGG reaction, so a group may be only a fragment of its pathway. Arrows are two-way because the pipeline did not curate directions.

reaction | equation | compartment | EC | gene rule | PMID
5,6-Dihydrouracil amidohydrolase | H2O + 5,6-dihydrouracil <-> H(+) + N-carbamoyl-beta-alaninate | intracellular | 3.5.2.2 | AMICO_RS09340 [Amico_1835] | -
S-adenosylmethioninamine:spermidine 3-aminopropyltransferase | H(+) + 5'-S-methyl-5'-thioadenosine + spermine(4+) <-> spermidine(3+) + S-adenosylmethioninaminium | intracellular | 2.5.1.16, 2.5.1.22 | speE [Amico_0341] | -
beta-alanine:2-oxoglutarate aminotransferase | 3-oxopropanoate + L-glutamate <-> beta-alanine zwitterion + 2-oxoglutarate | intracellular | 2.6.1.19, 2.6.1.55 | AMICO_RS08620 [Amico_1692] | -
(R)-Pantoate:beta-alanine ligase (AMP-forming) | H(+) + diphosphate(3-) + AMP + (R)-pantothenate <-> beta-alanine zwitterion + ATP + (R)-pantoate | intracellular | 6.3.2.1 | panC [Amico_0009] or MetaCyc_GHQ0_9_MONOMER | -
L-Alanine:3-oxopropanoate aminotransferase | 3-oxopropanoate + L-alanine zwitterion <-> beta-alanine zwitterion + pyruvate | intracellular | 2.6.1.18 | AMICO_RS08620 [Amico_1692] | -

Genes: AMICO_RS09340, speE, AMICO_RS08620, panC, MetaCyc_GHQ0_9_MONOMER

Subsystem: beta-Alanine metabolism